One subsystem of Full_Data_Base.xml (MarindeMasLab/THG_The-Human-GEM-protocol), a genome-scale metabolic model of an organism or community that the file does not name: 17 reactions and 21 genes.

reaction | equation | compartment | EC | gene rule | PMID
R09370_cytosol | S-Adenosyl-L-methionine + Dimethyl selenide -> S-Adenosyl-L-homocysteine + Trimethylselenonium | cytosol | 2.1.1.49 | INMT | -
R09373_cytosol | Se-Methyl-L-selenocysteine + 4-Methylthio-2-oxobutanoic acid + H+ -> Methylselenopyruvate + L-Methionine | cytosol | 2.6.1.7 | KYAT3 or KYAT1 | -
R08223_cytosol | L-Seryl-tRNA(Sec) + ATP + 3 H+ -> O-Phosphoseryl-tRNA(Sec) + ADP + 3 R | cytosol | 2.7.1.164 | PSTK | -
R08224_cytosol | O-Phosphoseryl-tRNA(Sec) + Selenophosphoric acid + H2O + 3 R -> L-Selenocysteinyl-tRNA(Sec) + 2 Orthophosphate + 3 H+ | cytosol | 2.9.1.2 | SEPSECS or E | -
R09366_cytosol | Se-Methyl-L-selenocysteine + H2O -> Pyruvate + Ammonia + Methaneselenol + H+ | cytosol | 2.6.1.7 | KYAT3 or KYAT1 or CTH | -
R04929_cytosol | ATP + Selenate + H+ -> Diphosphate + Adenylylselenate | cytosol | 2.7.7.4 | PAPSS2 or PAPSS1 | -
R04941_cytosol | L-Selenocystathionine + H2O -> Selenohomocysteine + Ammonia + Pyruvate + H+ | cytosol | 2.6.1.7 | KYAT3 or KYAT1 | -
R09365_cytosol | Selenohomocysteine + 5-Methyltetrahydropteroyltri-L-glutamate -> L-Selenomethionine + Tetrahydropteroyltri-L-glutamate | cytosol | 2.1.1.13 | MTR | -
R04770_cytosol | L-Selenomethionine + H2O -> Methaneselenol + Ammonia + 2-Oxobutanoate + H+ | cytosol | 4.4.1.1 | CTH | -
R04773_cytosol | ATP + L-Selenomethionine + tRNA(Met) -> AMP + Diphosphate + Selenomethionyl-tRNA(Met) + H+ | cytosol | 6.1.1.10 | MARS1 or MARS2 | -
R09372_cytosol | NADPH + 3 H+ + Methylselenic acid -> NADP+ + 2 H2O + Methaneselenol | cytosol | 1.8.1.9 | TXNRD3 or TXNRD1 or TR2 or TXNRD2 | -
R03599_cytosol | 2 L-Selenocysteine + Reduced acceptor -> 2 Hydrogen selenide + 2 L-Alanine + Acceptor | cytosol | 4.4.1.16 | NFS1 or SCLY | -
R03595_cytosol | ATP + Hydrogen selenide + H2O -> AMP + Selenophosphoric acid + Orthophosphate | cytosol | 2.7.9.3 | SEPHS2 or HS or SEPHS1 | -
R03596_cytosol | Hydrogen selenide + 6 NADP+ + 3 H2O -> Selenite + 6 NADPH + H+ | cytosol | 1.8.1.9 | TXNRD3 or TXNRD1 or TR2 or TXNRD2 | -
R03599_mitochondria | 2 L-Selenocysteine + Reduced acceptor -> 2 Hydrogen selenide + 2 L-Alanine + Acceptor | mitochondrion | 4.4.1.16 | NFS1 | -
R03599_nucleus | 2 L-Selenocysteine + Reduced acceptor -> 2 Hydrogen selenide + 2 L-Alanine + Acceptor | nucleus | 4.4.1.16 | NFS1 | -
R03599_golgi apparatus | 2 L-Selenocysteine + Reduced acceptor -> 2 Hydrogen selenide + 2 L-Alanine + Acceptor | Golgi apparatus | 4.4.1.16 | SCLY | -

Genes: INMT, KYAT3, KYAT1, SEPHS2, HS, SEPHS1, CTH, PSTK, PAPSS2, PAPSS1, TXNRD3, TXNRD1, TR2, TXNRD2, MARS1, MARS2, NFS1, SCLY, MTR, SEPSECS, E

Subsystem: Selenocompound metabolism